Lipids in Flavonifractor plautii YL31
Subsystem of EMBL GEMs Flavonifractor plautii YL31, a genome-scale metabolic model of Flavonifractor plautii YL31. It holds 5 reactions and 2 genes.
The model file names no subsystems; reactions are grouped by the subsystem or pathway that their identifiers have in BiGG, VMH, KEGG or MetaCyc, so a group may be only a fragment of its pathway.

- Acetyl-CoA + Decanoyl CoA <=> 3-Oxododecanoyl-CoA + CoA in the cytosol. Acetyl CoA C acyltransferase  decanoyl CoA (EC 2.3.1.16), encoded by WP_084461865.1.
- Acetyl-CoA + Dodecanoyl CoA n C120CoA <=> 3-Oxotetradecanoyl-CoA + CoA in the cytosol. Acetyl CoA C acyltransferase  dodecanoyl CoA, encoded by WP_084461865.1.
- O2 + 2 2-Methylbutanoyl-CoA => 2 H2O + 2 Trans-2-Methylbut-2-enoyl-CoA in the cytosol. Acyl CoA dehydrogenase  2 methylbutnoyl CoA (EC 1.3.99.2), encoded by WP_084461970.1.
- NAD+ + Decanoyl CoA <=> Trans-Dec-2-enoyl-CoA + H+ + NADH in the cytosol. Acyl CoA dehydrogenase  decanoyl CoA (EC 1.1.1, 1.3.99.3), encoded by WP_084461970.1.
- NAD+ + Dodecanoyl CoA n C120CoA <=> H+ + NADH + Trans Dodec 2 enoyl CoA in the cytosol. Acyl CoA dehydrogenase  dodecanoyl CoA, encoded by WP_084461970.1.

Genes: WP_084461865.1, WP_084461970.1